AGORA2 Campylobacter jejuni subsp jejuni 1336: Fatty acid oxidation
Organism: Campylobacter jejuni subsp jejuni 1336
3 reactions and 5 genes.

reaction | equation | compartment | EC | gene rule | PMID
Fatty-Acyl-Acp Hydrolase | Dodecanoyl-ACP (n-C12:0ACP) + H2O <-> acyl carrier protein + laurate + H+ | cytosol | 3.1.2.14 | - | -
Acetyl Coenzyme A Acp Transacylase | acyl carrier protein + Acetyl-CoA <-> Acetyl-ACP + CoA | cytosol | 2.3.1.38 | C1336_RS06000 and (C1336_RS01640 or C1336_RS06555) | -
Palmitoyl-CoA:retinol O-acyltransferase | O2 + Palmitoyl-CoA (n-C16:0CoA) + All-trans-Retinol -> Retinyl Palmitate + CoA + H2O | cytosol | - | WP_002861374.1 or C1336_RS04900 | -